# Cardiolipin Biosynthesis CL(14:1(9Z)/15:0/16:1(9Z)/23:1(9Z)) (PW010785)

Organism: Saccharomyces cerevisiae S288C
Source: YMDB

## Proteins
Probable 1-acyl-sn-glycerol-3-phosphate acyltransferase (SLC1, YDL052C, P33333); Glycerol-3-phosphate O-acyltransferase 1 (GPT1, YBL011W, P32784); Glycerol-3-phosphate O-acyltransferase 2 (GPT2, YKR067W, P36148); Lysophospholipid acyltransferase (ALE1, YOR175C, Q08548); CDP-diacylglycerol--glycerol-3-phosphate 3-phosphatidyltransferase (PGS1, YCL004W, P25578); Phosphatidate cytidylyltransferase (CDS1, YBR029C, P38221); Cardiolipin synthase (CRD1, YDL142C, Q07560); Lipase 5 (TGL5, YOR081C, Q12043); Lipase 4 (TGL4, YKR089C, P36165); Phosphatidylglycerophosphatase GEP4, mitochondrial (GEP4, YHR100C, P38812); Taz1p (N1NWI7); Cld1p (N1P9W4); Mitochondrial distribution and morphology protein 35 (MDM35, YKL053C-A, O60200); Mitochondrial distribution and morphology protein 10 (MDM10, YAL010C, P18409); Maintenance of mitochondrial morphology protein 1 (MMM1, YLL006W, P41800); Mitochondrial distribution and morphology protein 34 (MDM34, YGL219C, P53083); Phosphatidate cytidylyltransferase, mitochondrial (TAM41, YGR046W, P53230); Protein UPS1, mitochondrial (UPS1, YLR193C, Q05776); Lysophosphatidic acid:oleoyl-CoA acyltransferase 1 (LOA1, YPR139C, Q06508); Mitochondrial distribution and morphology protein 12 (MDM12, YOL009C, Q92328)

## Metabolites
Coenzyme A; Glycerol 3-phosphate; Pyrophosphate; LPA(16:0/0:0); Cytidine triphosphate; Palmityl-CoA; Dihydroxyacetone phosphate; Cytidine monophosphate; NADPH; NADP; hexadec-2-enoyl-CoA; palmitoyl-CoA; hydron; water; phosphate; PA(16:0/16:1(9Z)); CL(14:1(9Z)/15:0/16:1(9Z)/23:1(9Z)); 1-MLCL(0:0/14:1(9Z)/15:0/16:1(9Z)); 2-MLCL(14:1(9Z)/15:0/16:1(9Z)/0:0); CDP-DG(14:1(9Z)/15:0); CDP-DG(16:1(9Z)/23:1(9Z)); PA(14:1(9Z)/15:0); PGP(16:0/16:0); PG(16:0/16:0); Glycerone phosphate

## Reactions of these enzymes among the pathway's metabolites
1. PA(14:1(9Z)/15:0) + Hydrogen Ion + Cytidine triphosphate => Pyrophosphate + CDP-DG(14:1(9Z)/15:0); enzyme: Phosphatidate cytidylyltransferase (CDS1), Phosphatidate cytidylyltransferase, mitochondrial (TAM41)
2. CDP-DG(14:1(9Z)/15:0) + Glycerol 3-phosphate => PGP(16:0/16:0) + Hydrogen Ion + Cytidine monophosphate; enzyme: CDP-diacylglycerol--glycerol-3-phosphate 3-phosphatidyltransferase (PGS1)
3. PGP(16:0/16:0) + water => phosphate + PG(16:0/16:0); enzyme: Phosphatidylglycerophosphatase GEP4, mitochondrial (GEP4)
4. PG(16:0/16:0) + CDP-DG(16:1(9Z)/23:1(9Z)) => Cytidine monophosphate + Hydrogen Ion + CL(14:1(9Z)/15:0/16:1(9Z)/23:1(9Z)); enzyme: Cardiolipin synthase (CRD1)
5. CL(14:1(9Z)/15:0/16:1(9Z)/23:1(9Z)) => 1-MLCL(0:0/14:1(9Z)/15:0/16:1(9Z)); enzyme: Cld1p (N1P9W4)
6. 2-MLCL(14:1(9Z)/15:0/16:1(9Z)/0:0) => CL(14:1(9Z)/15:0/16:1(9Z)/23:1(9Z)); enzyme: Taz1p (N1NWI7)